Cardiolipin Biosynthesis CL(10:0/14:0/i-16:0/a-21:0) (SMP0177718)

Organism: Homo sapiens
Category: Metabolic

Summary
Cardiolipin (CL) is an important component of the inner mitochondrial membrane where it constitutes about 20% of the total lipid composition. It is essential for the optimal function of numerous enzymes that are involved in mitochondrial energy metabolism (Wikipedia). Cardiolipin biosynthesis occurs mainly in the mitochondria, but there also exists an alternative synthesis route for CDP-diacylglycerol that takes place in the endoplasmic reticulum. This second route may supplement this pathway. All membrane-localized enzymes are coloured dark green in the image. First, dihydroxyacetone phosphate (or glycerone phosphate) from glycolysis is used by the cytosolic enzyme glycerol-3-phosphate dehydrogenase [NAD(+)] to synthesize sn-glycerol 3-phosphate. Second, the mitochondrial outer membrane enzyme glycerol-3-phosphate acyltransferase esterifies an acyl-group to the sn-1 position of sn-glycerol 3-phosphate to form 1-acyl-sn-glycerol 3-phosphate (lysophosphatidic acid or LPA). Third, the enzyme 1-acyl-sn-glycerol-3-phosphate acyltransferase converts LPA into phosphatidic acid (PA or 1,2-diacyl-sn-glycerol 3-phosphate) by esterifying an acyl-group to the sn-2 position of the glycerol backbone. PA is then transferred to the inner mitochondrial membrane to continue cardiolipin synthesis. Fourth, magnesium-dependent phosphatidate cytidylyltransferase catalyzes the conversion of PA into CDP-diacylglycerol. Fifth, CDP-diacylglycerol--glycerol-3-phosphate 3-phosphatidyltransferase synthesizes phosphatidylglycerophosphate (PGP). Sixth, phosphatidylglycerophosphatase and protein-tyrosine phosphatase dephosphorylates PGP to form phosphatidylglycerol (PG). Last, cardiolipin synthase catalyzes the synthesis of cardiolipin by transferring a phosphatidyl group from a second CDP-diacylglycerol to PG. It requires a divalent metal cation cofactor.

Proteins
Glycerol-3-phosphate dehydrogenase [NAD(+)], cytoplasmic (GPD1, P21695); 1-Acyl-sn-glycerol-3-phosphate acyltransferase epsilon (AGPAT5, Q9NUQ2); Phosphatidate cytidylyltransferase 2 (CDS2, O95674); CDP-diacylglycerol--glycerol-3-phosphate 3-phosphatidyltransferase, mitochondrial (PGS1, Q32NB8); Phosphatidylglycerophosphatase and protein-tyrosine phosphatase 1 (PTPMT1, Q8WUK0); Cardiolipin synthase (CRLS1, Q9UJA2); Glycerol-3-phosphate acyltransferase

Genes in the diagram
GPAM

Metabolites
CDP-DG(10:0/14:0); CDP-DG(i-16:0/a-21:0); Coenzyme A; Cytidine monophosphate; Cytidine triphosphate; Decanoyl-CoA; Dihydroxyacetone phosphate; Glycerol 3-phosphate; Hydrogen Ion; LysoPA(10:0/0:0); NAD; NADH; PA(10:0/14:0); PG(16:0/16:0); PGP(10:0/14:0); Phosphate; Pyrophosphate; Tetradecanoyl-CoA ; Water

Reactions among these elements
1. Dihydroxyacetone phosphate + NADH => Glycerol 3-phosphate + NAD; catalysed by Glycerol-3-phosphate dehydrogenase [NAD(+)], cytoplasmic (GPD1)
2. Decanoyl-CoA + Glycerol 3-phosphate => Coenzyme A + LysoPA(10:0/0:0); catalysed by Glycerol-3-phosphate acyltransferase (GPAM), glycerol-3-phosphate acyltransferase
3. LysoPA(10:0/0:0) + Tetradecanoyl-CoA  => Coenzyme A + PA(10:0/14:0); catalysed by 1-Acyl-sn-glycerol-3-phosphate acyltransferase epsilon

References
PMID 16678169, PMID 21173190, PMID 22409430, PMID 18238778, PMID 16460752, PMID 24549054, PMID 7772607, PMID 14702039, PMID 17974005